One subsystem of SRR9220469.asm1 (Gibbons-Lab/2021_microbiome_course_data), a genome-scale metabolic model of an organism or community that the file does not name: 201 reactions and 96 genes (part 1 of 2).
The model file names no subsystems; reactions are grouped by the subsystem or pathway that their identifiers have in BiGG, VMH, KEGG or MetaCyc, so a group may be only a fragment of its pathway.

- 1,2-Diacyl-sn-glycerol (ditetradecanoyl, n-C14:0) [periplasm] → 1,2-Diacyl-sn-glycerol (ditetradecanoyl, n-C14:0) [cytosol]. 1,2 diacylglycerol transport via flipping (periplasm to cytoplasm, n-C14:0), no gene assigned.
- 1,2-Diacyl-sn-glycerol (ditetradec-7-enoyl, n-C14:1) [periplasm] → 1,2-Diacyl-sn-glycerol (ditetradec-7-enoyl, n-C14:1) [cytosol]. 1,2 diacylglycerol transport via flipping (periplasm to cytoplasm, n-C14:1), no gene assigned.
- 1,2-Diacyl-sn-glycerol (dihexadecanoyl, n-C16:0) [periplasm] → 1,2-Diacyl-sn-glycerol (dihexadecanoyl, n-C16:0) [cytosol]. 1,2 diacylglycerol transport via flipping (periplasm to cytoplasm, n-C16:0), no gene assigned.
- 1,2-Diacyl-sn-glycerol (dihexadec-9-enoyl, n-C16:1) [periplasm] → 1,2-Diacyl-sn-glycerol (dihexadec-9-enoyl, n-C16:1) [cytosol]. 1,2 diacylglycerol transport via flipping (periplasm to cytoplasm, n-C16:1), no gene assigned.
- 1,2-Diacyl-sn-glycerol (dioctadecanoyl, n-C18:0) [periplasm] → 1,2-Diacyl-sn-glycerol (dioctadecanoyl, n-C18:0) [cytosol]. 1,2 diacylglycerol transport via flipping (periplasm to cytoplasm, n-C18:0), no gene assigned.
- 1,2-Diacyl-sn-glycerol (dioctadec-11-enoyl, n-C18:1) [periplasm] → 1,2-Diacyl-sn-glycerol (dioctadec-11-enoyl, n-C18:1) [cytosol]. 1,2 diacylglycerol transport via flipping (periplasm to cytoplasm, n-C18:1), no gene assigned.
- 2,5-diketo-D-gluconate [periplasm] + H+ [periplasm] → 2,5-diketo-D-gluconate [cytosol] + H+ [cytosol]. 2 5 diketo D gluconate transport via proton symport  reversible  periplasm, no gene assigned.
- 2-Acyl-sn-glycero-3-phosphoethanolamine (n-C12:0) [periplasm] → 2-Acyl-sn-glycero-3-phosphoethanolamine (n-C12:0) [cytosol]. 2-Acyl-sn-glycero-3-phosphoethanolamine (n-C12:0) transporter via facilitated diffusion (periplasm), no gene assigned.
- 2-Acyl-sn-glycero-3-phosphoethanolamine (n-C14:0) [periplasm] → 2-Acyl-sn-glycero-3-phosphoethanolamine (n-C14:0) [cytosol]. 2-Acyl-sn-glycero-3-phosphoethanolamine (n-C14:0) transporter via facilitated diffusion (periplasm), no gene assigned.
- 2-Acyl-sn-glycero-3-phosphoethanolamine (n-C14:1) [periplasm] → 2-Acyl-sn-glycero-3-phosphoethanolamine (n-C14:1) [cytosol]. 2-Acyl-sn-glycero-3-phosphoethanolamine (n-C14:1) transporter via facilitated diffusion (periplasm), no gene assigned.
- 2-Acyl-sn-glycero-3-phosphoethanolamine (n-C16:0) [periplasm] → 2-Acyl-sn-glycero-3-phosphoethanolamine (n-C16:0) [cytosol]. 2-Acyl-sn-glycero-3-phosphoethanolamine (n-C16:0) transporter via facilitated diffusion (periplasm), no gene assigned.
- 2-Acyl-sn-glycero-3-phosphoethanolamine (n-C16:1) [periplasm] → 2-Acyl-sn-glycero-3-phosphoethanolamine (n-C16:1) [cytosol]. 2-Acyl-sn-glycero-3-phosphoethanolamine (n-C16:1) transporter via facilitated diffusion (periplasm), no gene assigned.
- 2-Acyl-sn-glycero-3-phosphoethanolamine (n-C18:0) [periplasm] → 2-Acyl-sn-glycero-3-phosphoethanolamine (n-C18:0) [cytosol]. 2-Acyl-sn-glycero-3-phosphoethanolamine (n-C18:0) transporter via facilitated diffusion (periplasm), no gene assigned.
- 2-Acyl-sn-glycero-3-phosphoethanolamine (n-C18:1) [periplasm] → 2-Acyl-sn-glycero-3-phosphoethanolamine (n-C18:1) [cytosol]. 2-Acyl-sn-glycero-3-phosphoethanolamine (n-C18:1) transporter via facilitated diffusion (periplasm), no gene assigned.
- 2-Acyl-sn-glycero-3-phosphoglycerol (n-C12:0) [periplasm] → 2-Acyl-sn-glycero-3-phosphoglycerol (n-C12:0) [cytosol]. 2-Acyl-sn-glycero-3-phosphoglycerol (n-C12:0) transporter via facilitated diffusion (periplasm), no gene assigned.
- 2-Acyl-sn-glycero-3-phosphoglycerol (n-C14:0) [periplasm] → 2-Acyl-sn-glycero-3-phosphoglycerol (n-C14:0) [cytosol]. 2-Acyl-sn-glycero-3-phosphoglycerol (n-C14:0) transporter via facilitated diffusion (periplasm), no gene assigned.
- 2-Acyl-sn-glycero-3-phosphoglycerol (n-C14:1) [periplasm] → 2-Acyl-sn-glycero-3-phosphoglycerol (n-C14:1) [cytosol]. 2-Acyl-sn-glycero-3-phosphoglycerol (n-C14:1) transporter via facilitated diffusion (periplasm), no gene assigned.
- 2-Acyl-sn-glycero-3-phosphoglycerol (n-C16:0) [periplasm] → 2-Acyl-sn-glycero-3-phosphoglycerol (n-C16:0) [cytosol]. 2-Acyl-sn-glycero-3-phosphoglycerol (n-C16:0) transporter via facilitated diffusion (periplasm), no gene assigned.
- 2-Acyl-sn-glycero-3-phosphoglycerol (n-C16:1) [periplasm] → 2-Acyl-sn-glycero-3-phosphoglycerol (n-C16:1) [cytosol]. 2-Acyl-sn-glycero-3-phosphoglycerol (n-C16:1) transporter via facilitated diffusion (periplasm), no gene assigned.
- 2-Acyl-sn-glycero-3-phosphoglycerol (n-C18:0) [periplasm] → 2-Acyl-sn-glycero-3-phosphoglycerol (n-C18:0) [cytosol]. 2-Acyl-sn-glycero-3-phosphoglycerol (n-C18:0) transporter via facilitated diffusion (periplasm), no gene assigned.
- 2-Acyl-sn-glycero-3-phosphoglycerol (n-C18:1) [periplasm] → 2-Acyl-sn-glycero-3-phosphoglycerol (n-C18:1) [cytosol]. 2-Acyl-sn-glycero-3-phosphoglycerol (n-C18:1) transporter via facilitated diffusion (periplasm), no gene assigned.
- 3-Oxoadipate [periplasm] + H+ [periplasm] → 3-Oxoadipate [cytosol] + H+ [cytosol]. 3OXOADPt LPAREN pp RPAREN, encoded by k141_1_121.
- 3,4-Dihydroxybenzoate [periplasm] + H+ [periplasm] → 3,4-Dihydroxybenzoate [cytosol] + H+ [cytosol]. 3,4DHBZ1t LPAREN pp RPAREN, encoded by k141_15_98.
- 4 Oxopentanoate [periplasm] + Sodium [periplasm] → 4 Oxopentanoate [cytosol] + Sodium [cytosol]. 4 Oxopentanoate transport via Na symport, no gene assigned.
- 5-Dehydro-D-gluconate [periplasm] + H+ [periplasm] → 5-Dehydro-D-gluconate [cytosol] + H+ [cytosol]. 5-Dehydro-D-gluconate transport via proton symport, reversible (periplasm), encoded by k141_19_136.
- 4-Aminobutanoate [periplasm] + H+ [periplasm] → 4-Aminobutanoate [cytosol] + H+ [cytosol]. 4-aminobutyrate transport in via proton symport (periplasm), encoded by k141_19_234.
- N-Acetyl-D-glucosamine [periplasm] + Phosphoenolpyruvate [cytosol] → N-Acetyl-D-glucosamine 6-phosphate [cytosol] + Pyruvate [cytosol]. N-Acetyl-D-glucosamine transport via PEP:Pyr PTS  (periplasm), encoded by k141_19_104 or k141_19_307 or (k141_19_104 and k141_19_307).
- Adenine [periplasm] + H+ [periplasm] → Adenine [cytosol] + H+ [cytosol]. Adenine transport via proton symport (reversible) (periplasm), encoded by k141_19_220 or k141_1_255.
- 2-Oxoglutarate [periplasm] + H+ [periplasm] → 2-Oxoglutarate [cytosol] + H+ [cytosol]. 2-oxoglutarate reversible transport via symport (periplasm), encoded by k141_1_121.
- D-Alanyl-D-alanine [periplasm] + ATP [cytosol] + H2O [cytosol] → ADP [cytosol] + D-Alanyl-D-alanine [cytosol] + H+ [cytosol] + Phosphate [cytosol]. D-alanyl-D-alanine (DalaDala) transport via ABC system (periplasm), encoded by (k141_15_90 and k141_1_13 and k141_1_14) or (k141_15_119 and k141_15_88 and k141_19_242 and k141_1_14) or (k141_15_117 and k141_15_119 and k141_15_87 and k141_15_88 and k141_15_91) or (k141_15_117 and k141_15_119 and k141_15_87 and k141_15_91 and k141_1_13) or (k141_15_119 and k141_15_87 and k141_15_88 and k141_15_91 and k141_19_241) or (k141_15_119 and k141_15_88 and k141_15_91 and k141_19_242 and k141_1_14) or (k141_15_119 and k141_15_88 and k141_19_242 and k141_1_14 and k141_9_62).
- L-Alanine [periplasm] + ATP [cytosol] + H2O [cytosol] → ADP [cytosol] + L-Alanine [cytosol] + H+ [cytosol] + Phosphate [cytosol]. L-alanine transport via ABC system (periplasm), encoded by k141_19_402 and k141_19_403 and k141_19_404 and k141_19_405.
- L-Alanine [periplasm] + H+ [periplasm] → L-Alanine [cytosol] + H+ [cytosol]. L-alanine transport in via proton symport (periplasm), encoded by k141_19_7.
- Agmatine [cytosol] + L-Arginine [periplasm] ⇌ Agmatine [periplasm] + L-Arginine [cytosol]. Arginine/agmatine antiport (periplasm), no gene assigned.
- L-Arginine [periplasm] + ATP [cytosol] + H2O [cytosol] → ADP [cytosol] + L-Arginine [cytosol] + H+ [cytosol] + Phosphate [cytosol]. L-arginine transport via ABC system (periplasm) (EC 3.6.3.21), encoded by k141_3_3 or (k141_14_8 and k141_1_131) or (k141_15_255 and k141_19_426) or (k141_19_23 and k141_1_131) or (k141_19_426 and k141_19_427) or (k141_19_427 and k141_1_131) or (k141_1_126 and k141_1_127) or (k141_1_131 and k141_3_3) or (k141_19_425 and k141_19_427 and k141_1_131) or (k141_19_426 and k141_1_128 and k141_1_32).
- L-Arginine [periplasm] + H+ [periplasm] → L-Arginine [cytosol] + H+ [cytosol]. L lysine transport in via proton symport  periplasm, encoded by k141_9_89.
- L-Aspartate [periplasm] + ATP [cytosol] + H2O [cytosol] → ADP [cytosol] + L-Aspartate [cytosol] + H+ [cytosol] + Phosphate [cytosol]. L-aspartate transport via ABC system (periplasm) (EC 3.6.3.21), encoded by (k141_14_15 and k141_1_128) or (k141_1_128 and k141_1_130) or (k141_1_128 and k141_1_31) or (k141_19_426 and k141_1_128 and k141_1_32).
- Beta-Alanine [periplasm] + H+ [periplasm] → Beta-Alanine [cytosol] + H+ [cytosol]. Beta-alanine transport in via proton symport (periplasm), encoded by k141_19_7.
- ATP [cytosol] + H2O [cytosol] + Bicarbonate [periplasm] → ADP [cytosol] + H+ [cytosol] + Bicarbonate [cytosol] + Phosphate [cytosol]. Bicarbonate transport via ABC system (periplasm), encoded by k141_1_260.
- Benzyl alcohol [periplasm] + H+ [periplasm] → Benzyl alcohol [cytosol] + H+ [cytosol]. Benzyl alcohol transport in via proton symport (periplasm), no gene assigned.
- ATP [cytosol] + Calcium [periplasm] + H2O [cytosol] → ADP [cytosol] + Calcium [cytosol] + H+ [cytosol] + Phosphate [cytosol]. Calcium transport via ABC system (periplasm) (EC 3.6.3.8), encoded by k141_15_81 or k141_5_3.
- Cellobiose [extracellular space] + Phosphoenolpyruvate [cytosol] → 6-Phospho-beta-D-glucosyl-(1,4)-D-glucose [cytosol] + Pyruvate [cytosol]. Cellobiose transport via PEPPyr PTS, encoded by k141_19_104.
- ATP [cytosol] + Cys Gly [periplasm] + H2O [cytosol] → ADP [cytosol] + Cys Gly [cytosol] + H+ [cytosol] + Phosphate [cytosol]. L-Cysteinylglycine (Cys-Gly) transport via ABC system (periplasm), encoded by (k141_15_119 and k141_15_88 and k141_19_242 and k141_1_14) or (k141_15_117 and k141_15_119 and k141_15_87 and k141_15_88 and k141_15_91) or (k141_15_117 and k141_15_119 and k141_15_87 and k141_15_91 and k141_1_13) or (k141_15_119 and k141_15_87 and k141_15_88 and k141_15_91 and k141_19_241) or (k141_15_119 and k141_15_88 and k141_15_91 and k141_19_242 and k141_1_14) or (k141_15_119 and k141_15_88 and k141_19_242 and k141_1_14 and k141_9_62).
- ATP [cytosol] + Choline [periplasm] + H2O [cytosol] → ADP [cytosol] + Choline [cytosol] + H+ [cytosol] + Phosphate [cytosol]. Choline transport via ABC system (periplasm), encoded by k141_19_420.
- N,N'-diacetylchitobiose [periplasm] + Phosphoenolpyruvate [cytosol] → Diacetylchitobiose-6-phosphate [cytosol] + Pyruvate [cytosol]. Chitobiose transport via PEP:Pyr PTS (periplasm), encoded by k141_19_104.
- Citrate [periplasm] + H+ [periplasm] → Citrate [cytosol] + H+ [cytosol]. Citrate proton symport periplasm, encoded by k141_1_121.
- Chloramphenicol [periplasm] → Chloramphenicol [cytosol]. Chloramphenicol transport via diffusion  periplasm to cytosol, no gene assigned.
- CO2 [periplasm] ⇌ CO2 [cytosol]. CO2 transporter via diffusion (periplasm), spontaneous (no gene).
- Creatine cytosol [periplasm] + H+ [periplasm] → Creatine cytosol [cytosol] + H+ [cytosol]. Creatine transport via proton symport  reversible  periplasm, encoded by k141_1_121.
- ATP [cytosol] + L-Carnitine [periplasm] + H2O [cytosol] → ADP [cytosol] + L-Carnitine [cytosol] + H+ [cytosol] + Phosphate [cytosol]. L-carnitine transport via ABC system (periplasm), encoded by k141_1_37 or k141_1_543 or (k141_17_16 and k141_1_543).
- L-Carnitine [periplasm] + H+ [periplasm] → L-Carnitine [cytosol] + H+ [cytosol]. L-carnitine outward transport (H+ antiport), encoded by k141_1_121.
- Creatinine [periplasm] + H+ [periplasm] → Creatinine [cytosol] + H+ [cytosol]. Cretinine transport via proton symport  reversible  periplasm, no gene assigned.
- ATP [cytosol] + Crotonobetaine [periplasm] + H2O [cytosol] → ADP [cytosol] + Crotonobetaine [cytosol] + H+ [cytosol] + Phosphate [cytosol]. Crotonobetaine transport via ABC system (periplasm), encoded by k141_1_37 or k141_1_543 or (k141_17_16 and k141_1_543).
- Crotonobetaine [periplasm] + H+ [periplasm] ⇌ Crotonobetaine [cytosol] + H+ [cytosol]. Cronobetaine outward transport (H+ antiport), encoded by k141_1_121.
- ATP [cytosol] + Copper [periplasm] + H2O [cytosol] → ADP [cytosol] + Copper [cytosol] + H+ [cytosol] + Phosphate [cytosol]. Copper transport via ABC system (periplasm) (EC 3.6.3.4), encoded by k141_16_22 or k141_1_231.
- Cytidine [periplasm] + H+ [periplasm] → Cytidine [cytosol] + H+ [cytosol]. Cytidine transport in via proton symport (periplasm), no gene assigned.
- Carbon monoxide [periplasm] ⇌ Carbon monoxide [cytosol]. Co transport via diffusion (periplasm to cytosol), spontaneous (no gene).
- D-Alanine [periplasm] + ATP [cytosol] + H2O [cytosol] → ADP [cytosol] + D-Alanine [cytosol] + H+ [cytosol] + Phosphate [cytosol]. D-alanine transport via ABC peptide transporter, encoded by k141_19_402 and k141_19_403 and k141_19_404 and k141_19_405.
- D-Alanine [periplasm] + H+ [periplasm] → D-Alanine [cytosol] + H+ [cytosol]. D-alanine transport in via proton symport (periplasm), encoded by k141_19_7.
- H+ [periplasm] + D-Serine [periplasm] → H+ [cytosol] + D-Serine [cytosol]. D-serine transport in via proton symport (periplasm), encoded by k141_19_7.
- 1-deoxy-D-xylulose [periplasm] + H+ [periplasm] → 1-deoxy-D-xylulose [cytosol] + H+ [cytosol]. 1-deoxy-d-xyluose transport, no gene assigned.
- Ethanolamine [periplasm] + H+ [periplasm] → Ethanolamine [cytosol] + H+ [cytosol]. Ethanolamine transport in via proton symport, encoded by k141_1_22.
- Formaldehyde [periplasm] ⇌ Formaldehyde [cytosol]. Formaldehyde transport via diffusion (periplasm), spontaneous (no gene).
- ATP [cytosol] + Enterochelin [cytosol] + H2O [cytosol] → ADP [cytosol] + Enterochelin [periplasm] + H+ [cytosol] + Phosphate [cytosol]. Enterochelin transport2 via ABC system periplasm, encoded by k141_4_14.
- D-Fructose [periplasm] + Phosphoenolpyruvate [cytosol] → D-Fructose 6-phosphate [cytosol] + Pyruvate [cytosol]. Fructose transport via PEP:Pyr PTS (f6p generating) (periplasm), encoded by k141_19_104.
- D-Fructose [periplasm] + Phosphoenolpyruvate [cytosol] → D-Fructose 1-phosphate [cytosol] + Pyruvate [cytosol]. D-fructose transport via PEP:Pyr PTS (periplasm), encoded by k141_19_104.
- ATP [cytosol] + Sn-Glycero-3-phosphocholine [periplasm] + H2O [cytosol] → ADP [cytosol] + Sn-Glycero-3-phosphocholine [cytosol] + H+ [cytosol] + Phosphate [cytosol]. Sn-glycerol-3-phosphocholine transport via ABC system (periplasm), encoded by (k141_10_7 and k141_14_23 and k141_6_22) or (k141_14_23 and k141_3_8 and k141_6_22).
- ATP [cytosol] + Sn-Glycero-3-phosphoethanolamine [periplasm] + H2O [cytosol] → ADP [cytosol] + Sn-Glycero-3-phosphoethanolamine [cytosol] + H+ [cytosol] + Phosphate [cytosol]. Sn-glycerol-3-phosphoethanolamine transport via ABC system (periplasm), encoded by (k141_10_7 and k141_14_23 and k141_6_22) or (k141_14_23 and k141_3_8 and k141_6_22).
- ATP [cytosol] + Glycerophosphoglycerol [periplasm] + H2O [cytosol] → ADP [cytosol] + Glycerophosphoglycerol [cytosol] + H+ [cytosol] + Phosphate [cytosol]. Sn-glycerol-3-phosphoglycerol transport via ABC system (periplasm), encoded by (k141_10_7 and k141_14_23 and k141_6_22) or (k141_14_23 and k141_3_8 and k141_6_22).
- ATP [cytosol] + Sn-Glycero-3-phospho-1-inositol [periplasm] + H2O [cytosol] → ADP [cytosol] + Sn-Glycero-3-phospho-1-inositol [cytosol] + H+ [cytosol] + Phosphate [cytosol]. Sn-glycerol-3-phosphoethanolamine transport via ABC system (periplasm), encoded by (k141_10_7 and k141_14_23 and k141_6_22) or (k141_14_23 and k141_3_8 and k141_6_22).
- ATP [cytosol] + D-Galactose [periplasm] + H2O [cytosol] → ADP [cytosol] + D-Galactose [cytosol] + H+ [cytosol] + Phosphate [cytosol]. D-galactose transport via ABC system (periplasm) (EC 3.6.3.17), encoded by k141_1_139 or (k141_1_138 and k141_1_140 and k141_1_141) or (k141_1_138 and k141_1_139 and k141_1_140 and k141_1_141).
- D-Gluconate [periplasm] + H+ [periplasm] → D-Gluconate [cytosol] + H+ [cytosol]. D-gluconate transport via proton symport, reversible (periplasm), encoded by k141_19_136.
- ATP [cytosol] + D-Glucose [periplasm] + H2O [cytosol] → ADP [cytosol] + D-Glucose [cytosol] + H+ [cytosol] + Phosphate [cytosol]. D-glucose transport via ABC system (periplasm) (EC 3.6.3.17), encoded by k141_1_139 or (k141_14_23 and k141_19_390 and k141_4_31).
- D-Glucose [periplasm] + Phosphoenolpyruvate [cytosol] → D-Glucose 6-phosphate [cytosol] + Pyruvate [cytosol]. D-glucose transport via PEP:Pyr PTS (periplasm), encoded by k141_19_104.
- ATP [cytosol] + L-Glutamine [periplasm] + H2O [cytosol] → ADP [cytosol] + L-Glutamine [cytosol] + H+ [cytosol] + Phosphate [cytosol]. L-glutamine transport via ABC system (periplasm) (EC 3.6.3.21), encoded by (k141_19_427 and k141_1_126) or (k141_1_126 and k141_1_127) or (k141_1_126 and k141_1_128).
- Glutarate [periplasm] + H+ [periplasm] → Glutarate [cytosol] + H+ [cytosol]. Glutarate reversible transport via symport  periplasm, encoded by k141_1_121.
- ATP [cytosol] + L-Glutamate [periplasm] + H2O [cytosol] → ADP [cytosol] + L-Glutamate [cytosol] + H+ [cytosol] + Phosphate [cytosol]. L-glutamate transport via ABC system (periplasm) (EC 3.6.3.21), encoded by (k141_14_15 and k141_1_128) or (k141_1_128 and k141_1_130) or (k141_1_128 and k141_1_31) or (k141_19_426 and k141_1_128 and k141_1_32).
- D-Glyceraldehyde [periplasm] ⇌ D-Glyceraldehyde [cytosol]. Glyceraldehyde facilitated diffusion (periplasm), encoded by k141_9_37.
- ATP [cytosol] + Glycerol 3-phosphate [periplasm] + H2O [cytosol] → ADP [cytosol] + Glycerol 3-phosphate [cytosol] + H+ [cytosol] + Phosphate [cytosol]. Sn-Glycerol 3-phosphate transport via ABC system (periplasm) (EC 3.6.3.20), encoded by (k141_10_7 and k141_14_23 and k141_6_22) or (k141_14_23 and k141_3_8 and k141_6_22).
- Glycerol [cytosol] ⇌ Glycerol [periplasm]. Glycerol transport via channel (periplasm), encoded by k141_9_37 (can also be spontaneous).
- Guanosine [periplasm] + H+ [periplasm] → Guanosine [cytosol] + H+ [cytosol]. Guanosine transport in via proton symport (periplasm), no gene assigned.
- Guanine [periplasm] + H+ [periplasm] → Guanine [cytosol] + H+ [cytosol]. Guanine transport in via proton symport (periplasm), encoded by k141_19_220 or k141_1_255.
- Guanine [periplasm] ⇌ Guanine [cytosol]. Guanine transport via diffusion (periplasm), encoded by k141_19_220.
- H2O [periplasm] ⇌ H2O [cytosol]. H2O transport via diffusion (periplasm), spontaneous (no gene).
- Mercury charged 2 [periplasm] → Mercury charged 2 [cytosol]. Mercury  Hg2  transport via diffusion  periplasm to cytoplasm, no gene assigned.
- ATP [cytosol] + H2O [cytosol] + L-Histidine [periplasm] → ADP [cytosol] + H+ [cytosol] + L-Histidine [cytosol] + Phosphate [cytosol]. L-histidine transport via ABC system (periplasm) (EC 3.6.3.21), encoded by k141_3_3 or (k141_19_427 and k141_1_131) or (k141_19_426 and k141_1_128 and k141_1_32) or (k141_1_129 and k141_1_131 and k141_3_3) or (k141_19_402 and k141_19_403 and k141_19_404 and k141_19_405).
- H+ [periplasm] + L-Histidine [periplasm] → H+ [cytosol] + L-Histidine [cytosol]. L-histidine reversible transport via proton symport (periplasm), encoded by k141_7_96.
- H+ [periplasm] + Hypoxanthine [periplasm] → H+ [cytosol] + Hypoxanthine [cytosol]. Hypoxanthine transport in via proton symport (periplasm), encoded by k141_19_220.
- Hypoxanthine [periplasm] ⇌ Hypoxanthine [cytosol]. Hypoxanthine transport (periplasm), encoded by k141_19_220.
- H+ [periplasm] + L-Idonate [periplasm] → H+ [cytosol] + L-Idonate [cytosol]. L-idonate transport via proton symport, reversible (periplasm) (EC 3.6.3), encoded by k141_19_136.
- ATP [cytosol] + H2O [cytosol] + L-Leucine [periplasm] → ADP [cytosol] + H+ [cytosol] + L-Leucine [cytosol] + Phosphate [cytosol]. L-leucine transport via ABC system (periplasm), encoded by (k141_19_426 and k141_1_128 and k141_1_32) or (k141_19_402 and k141_19_403 and k141_19_404 and k141_19_405).
- ATP [cytosol] + H2O [cytosol] + L-Lysine [periplasm] → ADP [cytosol] + H+ [cytosol] + L-Lysine [cytosol] + Phosphate [cytosol]. L-lysine transport via ABC system (periplasm) (EC 3.6.3.21), encoded by k141_3_3 or (k141_19_426 and k141_19_427) or (k141_19_427 and k141_1_131) or (k141_1_126 and k141_1_127) or (k141_1_128 and k141_3_1) or (k141_1_131 and k141_3_3) or (k141_14_15 and k141_1_127 and k141_1_34) or (k141_19_425 and k141_19_427 and k141_1_131).
- H+ [periplasm] + L-Lysine [periplasm] → H+ [cytosol] + L-Lysine [cytosol]. L-lysine transport in via proton symport (periplasm), encoded by k141_9_89.
- ATP [cytosol] + H2O [cytosol] + Maltohexaose [periplasm] → ADP [cytosol] + H+ [cytosol] + Maltohexaose [cytosol] + Phosphate [cytosol]. Maltohexaose transport via ABC system (periplasm), encoded by (k141_14_23 and k141_17_16 and k141_18_28) or (k141_14_23 and k141_18_28 and k141_3_8) or (k141_14_23 and k141_3_8 and k141_4_19).
- ATP [cytosol] + H2O [cytosol] + Maltose [periplasm] → ADP [cytosol] + H+ [cytosol] + Maltose [cytosol] + Phosphate [cytosol]. Maltose transport via ABC system (periplasm) (EC 3.6.3.19), encoded by (k141_14_23 and k141_17_16 and k141_18_28) or (k141_14_23 and k141_18_28 and k141_3_8) or (k141_14_23 and k141_3_8 and k141_4_19).
- Maltose [periplasm] + Phosphoenolpyruvate [cytosol] → Maltose 6'-phosphate [cytosol] + Pyruvate [cytosol]. Maltose transport via PEP:Pyr PTS (periplasm), encoded by k141_19_104.
- D-Mannose [periplasm] + Phosphoenolpyruvate [cytosol] → D-Mannose 6-phosphate [cytosol] + Pyruvate [cytosol]. D-mannose transport via PEP:Pyr PTS (periplasm), encoded by k141_19_104.
- Methanol [periplasm] ⇌ Methanol [cytosol]. Methanol reversible transport via diffusion (periplasm), spontaneous (no gene).
- ATP [cytosol] + H2O [cytosol] + D-Methionine [periplasm] → ADP [cytosol] + H+ [cytosol] + D-Methionine [cytosol] + Phosphate [cytosol]. D-methionine transport via ABC system (periplasm), encoded by (k141_15_24 and k141_1_37) or (k141_15_22 and k141_15_24 and k141_1_37).
- ATP [cytosol] + H2O [cytosol] + L-Methionine [periplasm] → ADP [cytosol] + H+ [cytosol] + L-Methionine [cytosol] + Phosphate [cytosol]. L-methionine transport via ABC system (periplasm), encoded by (k141_15_24 and k141_1_37) or (k141_15_22 and k141_15_24 and k141_1_37) or (k141_19_426 and k141_1_128 and k141_1_32).
- H+ [periplasm] + S-Methyl-L-methionine [periplasm] → H+ [cytosol] + S-Methyl-L-methionine [cytosol]. S-methylmethionine permease (periplasm), encoded by k141_9_89.
- H+ [periplasm] + Manganese [periplasm] → H+ [cytosol] + Manganese [cytosol]. Manganese (Mn+2) transport in via proton symport (periplasm), encoded by k141_17_4 or k141_1_495.
- NMN [periplasm] → NMN [cytosol]. NMN permease (periplasm), encoded by k141_1_412.

Subsystem: Transport, Inner Membrane